# Metabolic pathways - Microvirga lotononidis (part 5 of 9)
KEGG pathway mld01100
Organism: Microvirga lotononidis (Prokaryotes > Bacteria > Alphaproteobacteria > Microvirga)
Derived from the reference map by orthology, which does not show that the pathway is active here.

## Formaldehyde assimilation, serine pathway (module M00346, partly present)
Step 3: Hydroxypyruvate <=> D-Glycerate. D-Glycerate + NAD+ <=> Hydroxypyruvate + NADH + H+ (R01388, EC 1.1.1.26, 1.1.1.81). Catalysed by glyoxylate reductase: U0023_07910; glyoxylate/hydroxypyruvate reductase: U0023_13500.
Step 4: D-Glycerate <=> 2-Phospho-D-glycerate. D-Glycerate + ATP <=> 2-Phospho-D-glycerate + ADP (R08572, EC 2.7.1.165). Catalysed by glycerate 2-kinase: U0023_03815.
Step 5: 2-Phospho-D-glycerate <=> Phosphoenolpyruvate. Reaction R00658 (eno), as in step 2 of module M00003.
Step 6: Phosphoenolpyruvate <=> Oxaloacetate. Orthophosphate + Oxaloacetate <=> H2O + Phosphoenolpyruvate + CO2 (R00345, EC 4.1.1.31). Catalysed by phosphoenolpyruvate carboxylase: ppc (U0023_10750).
Step 7: Oxaloacetate <=> (S)-Malate. Reaction R00342 (mdh), as in step 10 of module M00009.
Step 8: (S)-Malate <=> L-Malyl-CoA. Reaction R01256. No gene is listed for this step.
Step 9: L-Malyl-CoA <=> Glyoxylate. Reaction R00473. No gene is listed for this step.
Step 10: Glyoxylate <=> Glycine. Reaction R00588. No gene is listed for this step.

## De novo pyrimidine biosynthesis, glutamine (+ PRPP) => UMP (module M00051, partly present)
Step 1: L-Glutamine <=> Carbamoyl phosphate. 2 ATP + L-Glutamine + HCO3- + H2O <=> 2 ADP + Orthophosphate + L-Glutamate + Carbamoyl phosphate (R00575, EC 6.3.5.5). Catalysed by carbamoyl-phosphate synthase large subunit: carB (U0023_14090); carbamoyl-phosphate synthase small subunit: carA (U0023_14135).
Step 2: Carbamoyl phosphate <=> N-Carbamoyl-L-aspartate. Carbamoyl phosphate + L-Aspartate <=> Orthophosphate + N-Carbamoyl-L-aspartate (R01397, EC 2.1.3.2). Catalysed by aspartate carbamoyltransferase catalytic subunit: U0023_21215.
Step 3: N-Carbamoyl-L-aspartate <=> (S)-Dihydroorotate. (S)-Dihydroorotate + H2O <=> N-Carbamoyl-L-aspartate (R01993, EC 3.5.2.3). Catalysed by dihydroorotase: U0023_15030, U0023_17040, U0023_21210.
Step 4: (S)-Dihydroorotate <=> Orotate. (S)-Dihydroorotate + Quinone <=> Orotate + Hydroquinone (R01868, EC 1.3.5.2). Catalysed by dihydroorotate dehydrogenase: U0023_12400.
Step 5: Orotate + 5-Phospho-alpha-D-ribose 1-diphosphate <=> Orotidine 5'-phosphate. Orotidine 5'-phosphate + Diphosphate <=> Orotate + 5-Phospho-alpha-D-ribose 1-diphosphate (R01870, EC 2.4.2.10). Catalysed by orotate phosphoribosyltransferase: pyrE (U0023_00350).
Step 6: Orotidine 5'-phosphate <=> UMP. Orotidine 5'-phosphate <=> UMP + CO2 (R00965, EC 4.1.1.23). Catalysed by orotidine-5'-phosphate decarboxylase: pyrF (U0023_04005), pyrF (U0023_23705).

## Pyrimidine deoxyribonucleotide biosynthesis, UDP => dTTP (module M00938, partly present)
Step 1: UDP <=> dUDP. Reaction R02018 (U0023_21680), as in step 7 of module M00053.
Step 2: dUDP <=> dUTP. Reaction R02331 (ndk), as in step 8 of module M00053.
Step 3: dUTP <=> dUMP. dUTP + H2O <=> dUMP + Diphosphate (R02100, EC 3.6.1.23). Catalysed by dUTP diphosphatase: dut (U0023_07580).
Step 4: dUMP <=> dTMP. dUMP + 5,10-Methylenetetrahydrofolate <=> Dihydrofolate + dTMP (R02101, EC 2.1.1.45). Catalysed by thymidylate synthase: thyA (U0023_01875), thyA (U0023_01880).
Step 5: dTMP <=> dTDP. ATP + dTMP <=> ADP + dTDP (R02094, EC 2.7.4.9). Catalysed by dTMP kinase: tmk (U0023_20255).
Step 6: dTDP <=> dTTP. ATP + dTDP <=> ADP + dTTP (R02093, EC 2.7.4.6). Catalysed by nucleoside-diphosphate kinase: ndk.

## Thiamine biosynthesis, prokaryotes, AIR (+ DXP/glycine) => TMP/TPP (module M00895, partly present)
Step 1: Sulfur-carrier protein <=> Adenylyl-[sulfur-carrier protein]. Reaction R07459. No gene is listed for this step.
Step 2: Adenylyl-[sulfur-carrier protein] <=> Thiocarboxy-[sulfur-carrier protein]. Reaction R07461. No gene is listed for this step.
Step 3: New starting compound: Glycine <=> Iminoglycine. Glycine + Oxygen <=> Iminoglycine + Hydrogen peroxide (R07463, EC 1.4.3.19). Catalysed by glycine oxidase: thiO (U0023_27820).
Step 4: 1-Deoxy-D-xylulose 5-phosphate + Iminoglycine + Thiocarboxy-[sulfur-carrier protein] <=> 2-[(2R,5Z)-2-Carboxy-4-methylthiazol-5(2H)-ylidene]ethyl phosphate. 1-Deoxy-D-xylulose 5-phosphate + Iminoglycine + Thiocarboxy-[sulfur-carrier protein] <=> 2-[(2R,5Z)-2-Carboxy-4-methylthiazol-5(2H)-ylidene]ethyl phosphate + Sulfur-carrier protein + 2 H2O (R10247, EC 2.8.1.10). Catalysed by thiazole synthase: U0023_27830.
Step 5: 2-[(2R,5Z)-2-Carboxy-4-methylthiazol-5(2H)-ylidene]ethyl phosphate <=> 2-(2-Carboxy-4-methylthiazol-5-yl)ethyl phosphate. Reaction R09977. No gene is listed for this step.
Step 6: New starting compound: Aminoimidazole ribotide <=> 4-Amino-2-methyl-5-(phosphooxymethyl)pyrimidine. Aminoimidazole ribotide + S-Adenosyl-L-methionine <=> 4-Amino-2-methyl-5-(phosphooxymethyl)pyrimidine + 5'-Deoxyadenosine + L-Methionine + Formate + CO (R03472, EC 4.1.99.17). Catalysed by phosphomethylpyrimidine synthase: thiC (U0023_27815).
Step 7: 4-Amino-2-methyl-5-(phosphooxymethyl)pyrimidine <=> 4-Amino-5-hydroxymethyl-2-methylpyrimidine diphosphate. Reaction R04509 (thiD), as in step 3 of module M00899.
Step 8: 4-Amino-5-hydroxymethyl-2-methylpyrimidine diphosphate + 2-(2-Carboxy-4-methylthiazol-5-yl)ethyl phosphate <=> Thiamin monophosphate. 4-Amino-5-hydroxymethyl-2-methylpyrimidine diphosphate + 2-(2-Carboxy-4-methylthiazol-5-yl)ethyl phosphate <=> Thiamin monophosphate + Diphosphate + CO2 (R10712, EC 2.5.1.3). Catalysed by thiamine-phosphate pyrophosphorylase: U0023_05065, U0023_27835.
Step 9: Thiamin monophosphate <=> Thiamin diphosphate. ATP + Thiamin monophosphate <=> ADP + Thiamin diphosphate (R00617, EC 2.7.4.16). Catalysed by thiamine-monophosphate kinase: thiL (U0023_20765).

## Ubiquinone biosynthesis, prokaryotes, chorismate (+ polyprenyl-PP) => ubiquinol (module M00117, partly present)
Step 1: Chorismate <=> 4-Hydroxybenzoate. Reaction R01302. No gene is listed for this step.
Step 2: 4-Hydroxybenzoate + all-trans-Polyprenyl diphosphate <=> 4-Hydroxy-3-polyprenylbenzoate. all-trans-Polyprenyl diphosphate + 4-Hydroxybenzoate <=> 4-Hydroxy-3-polyprenylbenzoate + Diphosphate (R05000, EC 2.5.1.39). Catalysed by 4-hydroxybenzoate polyprenyltransferase: ubiA (U0023_02785).
Step 3: 4-Hydroxy-3-polyprenylbenzoate <=> 2-Polyprenylphenol. Reaction R04985. No gene is listed for this step.
Step 4: 2-Polyprenylphenol <=> 2-Polyprenyl-6-hydroxyphenol. Reaction R08768. No gene is listed for this step.
Step 5: 2-Polyprenyl-6-hydroxyphenol <=> 2-Polyprenyl-6-methoxyphenol. 2-Polyprenyl-6-hydroxyphenol + S-Adenosyl-L-methionine <=> 2-Polyprenyl-6-methoxyphenol + S-Adenosyl-L-homocysteine (R08769, EC 2.1.1.222). Catalysed by 2-polyprenyl-6-hydroxyphenyl methylase / 3-demethylubiquinone-9 3-methyltransferase: ubiG (U0023_10280).
Step 6: 2-Polyprenyl-6-methoxyphenol <=> 2-Methoxy-6-all-trans-polyprenyl-1,4-benzoquinol. 2-Polyprenyl-6-methoxyphenol + Oxygen <=> 2-Methoxy-6-all-trans-polyprenyl-1,4-benzoquinol + H2O (R12658, EC 1.14.13.-). Catalysed by 2-octaprenyl-6-methoxyphenol hydroxylase: U0023_08045, U0023_19595.
Step 7: 2-Methoxy-6-all-trans-polyprenyl-1,4-benzoquinol <=> 5-Methoxy-2-methyl-3-(all-trans-polyprenyl)benzene-1,4-diol. S-Adenosyl-L-methionine + 2-Methoxy-6-all-trans-polyprenyl-1,4-benzoquinol <=> S-Adenosyl-L-homocysteine + 5-Methoxy-2-methyl-3-(all-trans-polyprenyl)benzene-1,4-diol (R09737, EC 2.1.1.201). Catalysed by demethylmenaquinone methyltransferase / 2-methoxy-6-polyprenyl-1,4-benzoquinol methylase: ubiE (U0023_07595).
Step 8: 5-Methoxy-2-methyl-3-(all-trans-polyprenyl)benzene-1,4-diol <=> 3-Demethylubiquinol. Reaction R12067. No gene is listed for this step.
Step 9: 3-Demethylubiquinol <=> Ubiquinol. S-Adenosyl-L-methionine + 3-Demethylubiquinol <=> S-Adenosyl-L-homocysteine + Ubiquinol (R12657, EC 2.1.1.64). Catalysed by 2-polyprenyl-6-hydroxyphenyl methylase / 3-demethylubiquinone-9 3-methyltransferase: ubiG.

## Pyridoxal phosphate biosynthesis, erythrose-4P => pyridoxal-P (module M00124, partly present)
Step 1: D-Erythrose 4-phosphate <=> 4-Phospho-D-erythronate. Reaction R01825. No gene is listed for this step.
Step 2: 4-Phospho-D-erythronate <=> 2-Oxo-3-hydroxy-4-phosphobutanoate. Reaction R04210. No gene is listed for this step.
Step 3: 2-Oxo-3-hydroxy-4-phosphobutanoate <=> O-Phospho-4-hydroxy-L-threonine. O-Phospho-4-hydroxy-L-threonine + 2-Oxoglutarate <=> 2-Oxo-3-hydroxy-4-phosphobutanoate + L-Glutamate (R05085, EC 2.6.1.52). Catalysed by phosphoserine aminotransferase: U0023_04905.
Step 4: O-Phospho-4-hydroxy-L-threonine <=> 2-Amino-3-oxo-4-phosphonooxybutyrate. O-Phospho-4-hydroxy-L-threonine + NAD+ <=> 2-Amino-3-oxo-4-phosphonooxybutyrate + NADH + H+ (R05681, EC 1.1.1.262). Catalysed by 4-hydroxythreonine-4-phosphate dehydrogenase: pdxA (U0023_00280), U0023_19830.
Step 5: 2-Amino-3-oxo-4-phosphonooxybutyrate <=> 3-Amino-2-oxopropyl phosphate. 2-Amino-3-oxo-4-phosphonooxybutyrate <=> 3-Amino-2-oxopropyl phosphate + CO2 (R07406, EC 1.1.1.262). Catalysed by 4-hydroxythreonine-4-phosphate dehydrogenase: pdxA, U0023_19830.
Step 6: 3-Amino-2-oxopropyl phosphate <=> Pyridoxine phosphate. 3-Amino-2-oxopropyl phosphate + 1-Deoxy-D-xylulose 5-phosphate <=> Pyridoxine phosphate + Orthophosphate + 2 H2O (R05838, EC 2.6.99.2). Catalysed by pyridoxine 5-phosphate synthase: U0023_20895.
Step 7: Pyridoxine phosphate <=> Pyridoxal phosphate. Pyridoxine phosphate + Oxygen <=> Hydrogen peroxide + Pyridoxal phosphate (R00278, EC 1.4.3.5). Catalysed by pyridoxamine 5'-phosphate oxidase: pdxH (U0023_15075).

## Methylcitrate cycle (module M00982, partly present)
Step 1: Oxaloacetate + Propanoyl-CoA <=> 2-Methylcitrate. Reaction R00931. No gene is listed for this step.
Step 2: 2-Methylcitrate <=> 2-Methyl-trans-aconitate. Reaction R11263. No gene is listed for this step.
Step 3: 2-Methyl-trans-aconitate <=> (Z)-But-2-ene-1,2,3-tricarboxylate. Reaction R11264. No gene is listed for this step.
Step 4: (Z)-But-2-ene-1,2,3-tricarboxylate <=> (2S,3R)-3-Hydroxybutane-1,2,3-tricarboxylate. (2S,3R)-3-Hydroxybutane-1,2,3-tricarboxylate <=> (Z)-But-2-ene-1,2,3-tricarboxylate + H2O (R04425, EC 4.2.1.99). Catalysed by aconitate hydratase A / 2-methylisocitrate dehydratase: acnA.
Step 5: (2S,3R)-3-Hydroxybutane-1,2,3-tricarboxylate <=> Succinate. (2S,3R)-3-Hydroxybutane-1,2,3-tricarboxylate <=> Pyruvate + Succinate (R00409, EC 4.1.3.30). Catalysed by isocitrate/methylisocitrate lyase: aceA.
Step 6: Succinate <=> Fumarate. Reaction R02164 (sdhA, U0023_09675, sdhC, sdhD), as in step 8 of module M00009.
Step 7: Fumarate <=> (S)-Malate. Reaction R01082 (fumC), as in step 9 of module M00009.
Step 8: (S)-Malate <=> Oxaloacetate. Reaction R00342 (mdh), as in step 10 of module M00009.

## Purine degradation, xanthine => urea (module M00546, partly present)
Step 1: Xanthine <=> Urate. Reaction R02103 (U0023_05765, U0023_06690, U0023_07665, paoC, U0023_31465, U0023_05760, U0023_06685, U0023_07670, U0023_11400, U0023_31460, xdhA, xdhB, U0023_05755, U0023_06680, U0023_07675, paoA, U0023_31455), as in step 7 of module M00958.
Step 2: Urate <=> 5-Hydroxyisourate. Urate + NADH + H+ + Oxygen <=> 5-Hydroxyisourate + NAD+ + H2O (R09514, EC 1.14.13.113). Catalysed by FAD-dependent urate hydroxylase: U0023_31840.
Step 3: 5-Hydroxyisourate <=> 5-Hydroxy-2-oxo-4-ureido-2,5-dihydro-1H-imidazole-5-carboxylate. 5-Hydroxyisourate + H2O <=> 5-Hydroxy-2-oxo-4-ureido-2,5-dihydro-1H-imidazole-5-carboxylate (R06601, EC 3.5.2.17). Catalysed by 5-hydroxyisourate hydrolase: uraH (U0023_00910).
Step 4: 5-Hydroxy-2-oxo-4-ureido-2,5-dihydro-1H-imidazole-5-carboxylate <=> (S)-Allantoin. Reaction R06604. No gene is listed for this step.
Step 5: (S)-Allantoin <=> Allantoate. (S)-Allantoin + H2O <=> Allantoate (R02425, EC 3.5.2.5). Catalysed by allantoinase: allB (U0023_03910); allantoinase: puuE (U0023_00905).
Step 6: Allantoate <=> Urea. Reaction R02422. No gene is listed for this step.

## Proline metabolism (module M00972, partly present)
Step 1: L-Ornithine <=> L-Glutamate 5-semialdehyde. L-Ornithine + 2-Oxoglutarate <=> L-Glutamate 5-semialdehyde + L-Glutamate (R00667, EC 2.6.1.13). Catalysed by ornithine--oxo-acid transaminase: rocD (U0023_19305).
Step 2: L-Glutamate 5-semialdehyde <=> (S)-1-Pyrroline-5-carboxylate. L-Glutamate 5-semialdehyde <=> (S)-1-Pyrroline-5-carboxylate + H2O (R03314). Non-enzymatic.
Step 3: (S)-1-Pyrroline-5-carboxylate <=> L-Proline. L-Proline + NAD+ <=> (S)-1-Pyrroline-5-carboxylate + NADH + H+ (R01248, EC 1.5.1.2). Catalysed by pyrroline-5-carboxylate reductase: proC. Alternatively: Reaction R01251 (proC), as in step 4 of module M00015.
Step 4: L-Proline <=> (S)-1-Pyrroline-5-carboxylate. Reaction R01253 (putA), as in step 1 of module M00970.

## GABA biosynthesis, prokaryotes, putrescine => GABA (module M00136, partly present)
Step 1: Putrescine <=> gamma-L-Glutamylputrescine. Reaction R07414. No gene is listed for this step.
Step 2: gamma-L-Glutamylputrescine <=> gamma-Glutamyl-gamma-aminobutyraldehyde. gamma-L-Glutamylputrescine + H2O + Oxygen <=> gamma-Glutamyl-gamma-aminobutyraldehyde + Ammonia + Hydrogen peroxide (R07415, EC 1.4.3.-). Catalysed by gamma-glutamylputrescine oxidase: U0023_04480, U0023_12670.
Step 3: gamma-Glutamyl-gamma-aminobutyraldehyde <=> 4-(L-gamma-Glutamylamino)butanoate. gamma-Glutamyl-gamma-aminobutyraldehyde + NAD+ + H2O <=> 4-(L-gamma-Glutamylamino)butanoate + NADH + H+ (R07417, EC 1.2.1.99). Catalysed by 4-(gamma-glutamylamino)butanal dehydrogenase: U0023_27065. Alternatively: gamma-Glutamyl-gamma-aminobutyraldehyde + NADP+ + H2O <=> 4-(L-gamma-Glutamylamino)butanoate + NADPH + H+ (R07418, EC 1.2.1.99). Catalysed by 4-(gamma-glutamylamino)butanal dehydrogenase: U0023_27065.
Step 4: 4-(L-gamma-Glutamylamino)butanoate <=> 4-Aminobutanoate. Reaction R07419. No gene is listed for this step.

## CMP-KDO biosynthesis, ribulose-5P => CMP-KDO (module M00063, partly present)
Step 1: D-Ribulose 5-phosphate <=> D-Arabinose 5-phosphate. D-Arabinose 5-phosphate <=> D-Ribulose 5-phosphate (R01530, EC 5.3.1.13). Catalysed by arabinose-5-phosphate isomerase: U0023_05360.
Step 2: D-Arabinose 5-phosphate <=> 3-Deoxy-D-manno-octulosonate 8-phosphate. 3-Deoxy-D-manno-octulosonate 8-phosphate + Orthophosphate <=> Phosphoenolpyruvate + D-Arabinose 5-phosphate + H2O (R03254, EC 2.5.1.55). Catalysed by 2-dehydro-3-deoxyphosphooctonate aldolase (KDO 8-P synthase): kdsA (U0023_20435).
Step 3: 3-Deoxy-D-manno-octulosonate 8-phosphate <=> 3-Deoxy-D-manno-octulosonate. Reaction R03350. No gene is listed for this step.
Step 4: 3-Deoxy-D-manno-octulosonate <=> CMP-3-deoxy-D-manno-octulosonate. CTP + 3-Deoxy-D-manno-octulosonate <=> Diphosphate + CMP-3-deoxy-D-manno-octulosonate (R03351, EC 2.7.7.38). Catalysed by 3-deoxy-manno-octulosonate cytidylyltransferase (CMP-KDO synthetase): U0023_13575.

## C1-unit interconversion, prokaryotes (module M00140, partly present)
Step 1: Tetrahydrofolate <=> 5,10-Methylenetetrahydrofolate. Reaction R00945 (glyA), as in step 1 of module M00346.
Step 2: 5,10-Methylenetetrahydrofolate <=> 5,10-Methenyltetrahydrofolate. 5,10-Methylenetetrahydrofolate + NADP+ <=> 5,10-Methenyltetrahydrofolate + NADPH (R01220, EC 1.5.1.5). Catalysed by methylenetetrahydrofolate dehydrogenase (NADP+) / methenyltetrahydrofolate cyclohydrolase: folD (U0023_09595).
Step 3: 5,10-Methenyltetrahydrofolate <=> 10-Formyltetrahydrofolate. 5,10-Methenyltetrahydrofolate + H2O <=> 10-Formyltetrahydrofolate + H+ (R01655, EC 3.5.4.9). Catalysed by methylenetetrahydrofolate dehydrogenase (NADP+) / methenyltetrahydrofolate cyclohydrolase: folD.
Step 4: 10-Formyltetrahydrofolate <=> Tetrahydrofolate. Reaction R00943. No gene is listed for this step.

## Isoleucine biosynthesis, pyruvate => 2-oxobutanoate (module M00535, partly present)
Step 1: Pyruvate <=> (R)-2-Methylmalate. Reaction R07399. No gene is listed for this step.
Step 2: (R)-2-Methylmalate <=> 2-Methylmaleate. (R)-2-Methylmalate <=> 2-Methylmaleate + H2O (R03896, EC 4.2.1.35). Catalysed by 3-isopropylmalate/(R)-2-methylmalate dehydratase large subunit: leuC; 3-isopropylmalate/(R)-2-methylmalate dehydratase small subunit: leuD.
Step 3: 2-Methylmaleate <=> D-erythro-3-Methylmalate. 2-Methylmaleate + H2O <=> D-erythro-3-Methylmalate (R03898, EC 4.2.1.35). Catalysed by 3-isopropylmalate/(R)-2-methylmalate dehydratase large subunit: leuC; 3-isopropylmalate/(R)-2-methylmalate dehydratase small subunit: leuD.
Step 4: D-erythro-3-Methylmalate <=> 2-Oxobutanoate. 2-Oxobutanoate + CO2 + NADH + H+ <=> D-erythro-3-Methylmalate + NAD+ (R00994, EC 1.1.1.85). Catalysed by 3-isopropylmalate dehydrogenase: leuB.

## Ketone body biosynthesis, acetyl-CoA => acetoacetate/3-hydroxybutyrate/acetone (module M00088, partly present)
Step 1: Acetyl-CoA <=> Acetoacetyl-CoA. Reaction R00238 (U0023_09870, U0023_10460, U0023_12490, U0023_32340), as in step 28 of module M00087.
Step 2: Acetoacetyl-CoA + Acetyl-CoA <=> (S)-3-Hydroxy-3-methylglutaryl-CoA. Reaction R01978. No gene is listed for this step.
Step 3: (S)-3-Hydroxy-3-methylglutaryl-CoA <=> Acetoacetate + Acetyl-CoA. Reaction R01360. No gene is listed for this step.
Step 4: Acetoacetate <=> (R)-3-Hydroxybutanoate. (R)-3-Hydroxybutanoate + NAD+ <=> Acetoacetate + NADH + H+ (R01361, EC 1.1.1.30). Catalysed by 3-hydroxybutyrate dehydrogenase: U0023_04755, U0023_21750, U0023_31510, U0023_31645, U0023_31655.
Step 5: From the product of step 3: Acetoacetate <=> Acetone. Acetoacetate <=> Acetone + CO2 (R01366, EC 4.1.1.4). Catalysed by acetoacetate decarboxylase: U0023_21760, U0023_31505.

## Betaine degradation, bacteria, betaine => pyruvate (module M00975, partly present)
Step 1: Betaine <=> N,N-Dimethylglycine. Reaction R13016. No gene is listed for this step.
Step 2: N,N-Dimethylglycine <=> Sarcosine. Reaction R01564 or R01565 or R13028. No gene is listed for this step.
Step 3: Sarcosine <=> Glycine. Sarcosine + H2O + Oxygen <=> Glycine + Formaldehyde + Hydrogen peroxide (R00610, EC 1.5.3.1). Catalysed by sarcosine oxidase: solA (U0023_17815).
Step 4: Glycine <=> L-Serine. Reaction R00945 (glyA), as in step 1 of module M00346.
Step 5: L-Serine <=> Pyruvate. L-Serine <=> Pyruvate + Ammonia (R00220, EC 4.3.1.17, 4.3.1.19). Catalysed by L-serine dehydratase: U0023_06920; threonine dehydratase: U0023_01255, U0023_09045, U0023_20830, U0023_21405, ilvA (U0023_34105).

## Hydroxyproline degradation, trans-4-hydroxy-L-proline => 2-oxoglutarate (module M00948, partly present)
Step 1: Hydroxyproline <=> cis-4-Hydroxy-D-proline (R03296, EC 5.1.1.8). Catalysed by 4-hydroxyproline epimerase: U0023_11740.
Step 2: cis-4-Hydroxy-D-proline <=> 1-Pyrroline-4-hydroxy-2-carboxylate. Reaction R11428. No gene is listed for this step.
Step 3: 1-Pyrroline-4-hydroxy-2-carboxylate <=> 2,5-Dioxopentanoate. 1-Pyrroline-4-hydroxy-2-carboxylate + H2O <=> 2,5-Dioxopentanoate + Ammonia (R02280, EC 3.5.4.22). Catalysed by 1-pyrroline-4-hydroxy-2-carboxylate deaminase: U0023_11735.
Step 4: 2,5-Dioxopentanoate <=> 2-Oxoglutarate. 2,5-Dioxopentanoate + NADP+ + H2O <=> 2-Oxoglutarate + NADPH + H+ (R00264, EC 1.2.1.26, 1.2.1.3). Catalysed by aldehyde dehydrogenase (NAD+): U0023_17910, U0023_25070, U0023_27715, U0023_32215; 2,5-dioxopentanoate dehydrogenase: U0023_24130.

## UDP-MurNAc biosynthesis, anhMurNAc => UDP-MurNAc (module M00996, partly present)
Step 1: 1,6-Anhydro-N-acetyl-beta-muramate <=> N-Acetylmuramic acid 6-phosphate. ATP + 1,6-Anhydro-N-acetyl-beta-muramate + H2O <=> ADP + N-Acetylmuramic acid 6-phosphate (R12755, EC 2.7.1.170). Catalysed by anhydro-N-acetylmuramic acid kinase: U0023_10630.
Step 2: N-Acetylmuramic acid 6-phosphate <=> N-Acetylmuramate. Reaction R11785. No gene is listed for this step.
Step 3: N-Acetylmuramate <=> N-Acetylmuramic acid alpha-1-phosphate. N-Acetylmuramate + ATP <=> N-Acetylmuramic acid alpha-1-phosphate + ADP (R11024, EC 2.7.1.221). Catalysed by N-acetylmuramate 1-kinase: tsaE (U0023_07450).
Step 4: N-Acetylmuramic acid alpha-1-phosphate <=> UDP-N-acetylmuramate. N-Acetylmuramic acid alpha-1-phosphate + UTP <=> UDP-N-acetylmuramate + Diphosphate (R11025, EC 2.7.7.99). Catalysed by N-acetyl-alpha-D-muramate 1-phosphate uridylyltransferase: U0023_07455.

## Phenylalanine biosynthesis, chorismate => phenylpyruvate => phenylalanine (module M00024, partly present)
Step 1: Chorismate <=> Prephenate. Reaction R01715. No gene is listed for this step.
Step 2: Prephenate <=> Phenylpyruvate. Prephenate <=> Phenylpyruvate + H2O + CO2 (R01373, EC 4.2.1.51). Catalysed by prephenate dehydratase: U0023_13580.
Step 3: Phenylpyruvate <=> L-Phenylalanine. L-Phenylalanine + 2-Oxoglutarate <=> Phenylpyruvate + L-Glutamate (R00694, EC 2.6.1.1, 2.6.1.57, 2.6.1.9). Catalysed by aspartate aminotransferase: U0023_14030, U0023_24135; histidinol-phosphate aminotransferase: U0023_10195, U0023_28245; aromatic-amino-acid transaminase: U0023_05400.

## C10-C20 isoprenoid biosynthesis, bacteria (module M00364, partly present)
Step 1: Dimethylallyl diphosphate + Isopentenyl diphosphate <=> Geranyl diphosphate. Dimethylallyl diphosphate + Isopentenyl diphosphate <=> Diphosphate + Geranyl diphosphate (R01658, EC 2.5.1.1). Catalysed by farnesyl diphosphate synthase: U0023_10490.
Step 2: Geranyl diphosphate + Isopentenyl diphosphate <=> trans,trans-Farnesyl diphosphate. Geranyl diphosphate + Isopentenyl diphosphate <=> Diphosphate + trans,trans-Farnesyl diphosphate (R02003, EC 2.5.1.10). Catalysed by farnesyl diphosphate synthase: U0023_10490.
Step 3: trans,trans-Farnesyl diphosphate + Isopentenyl diphosphate <=> Geranylgeranyl diphosphate. Reaction R02061. No gene is listed for this step.

## Tyrosine biosynthesis, chorismate => arogenate => tyrosine (module M00040, partly present)
Step 1: Chorismate <=> Prephenate. Reaction R01715. No gene is listed for this step.
Step 2: Prephenate <=> L-Arogenate. Oxaloacetate + L-Arogenate <=> L-Aspartate + Prephenate (R01731, EC 2.6.1.57). Catalysed by aromatic-amino-acid transaminase: U0023_05400.
Step 3: L-Arogenate <=> L-Tyrosine. L-Arogenate + NAD+ <=> L-Tyrosine + CO2 + NADH + H+ (R00732, EC 1.3.1.43). Catalysed by cyclohexadieny/prephenate dehydrogenase: U0023_10200.

## Polyamine biosynthesis, arginine => agmatine => putrescine => spermidine (module M00133, partly present)
Step 1: L-Arginine <=> Agmatine. Reaction R00566. No gene is listed for this step.
Step 2: Agmatine <=> Putrescine. Reaction R01157. No gene is listed for this step.
Step 3: New starting compound: S-Adenosyl-L-methionine <=> S-Adenosylmethioninamine. S-Adenosyl-L-methionine + H+ <=> S-Adenosylmethioninamine + CO2 (R00178, EC 4.1.1.50). Catalysed by S-adenosylmethionine decarboxylase: speD (U0023_32740).
Step 4: S-Adenosylmethioninamine + Putrescine <=> Spermidine. S-Adenosylmethioninamine + Putrescine <=> 5'-Methylthioadenosine + Spermidine (R01920, EC 2.5.1.16). Catalysed by spermidine synthase: U0023_22280, speE (U0023_32745).

## GABA biosynthesis, eukaryotes, putrescine => GABA (module M00135, partly present)
Step 1: Putrescine <=> N-Acetylputrescine. Reaction R01156. No gene is listed for this step.
Step 2: N-Acetylputrescine <=> N4-Acetylaminobutanal. N-Acetylputrescine + H2O + Oxygen <=> N4-Acetylaminobutanal + Ammonia + Hydrogen peroxide (R04025, EC 1.4.3.4). Catalysed by monoamine oxidase: U0023_23010, U0023_25045.
Step 3: N4-Acetylaminobutanal <=> 4-Acetamidobutanoate. N4-Acetylaminobutanal + NAD+ + H2O <=> 4-Acetamidobutanoate + NADH + H+ (R05050, EC 1.2.1.3). Catalysed by aldehyde dehydrogenase (NAD+): U0023_17910, U0023_25070, U0023_27715, U0023_32215.
Step 4: 4-Acetamidobutanoate <=> 4-Aminobutanoate. Reaction R01987. No gene is listed for this step.

## Dimethylsulfoniopropionate (DMSP) degradation, demethylation pathway, DMSP => methanethiol (module M00990, partly present)
Step 1: S,S-Dimethyl-beta-propiothetin <=> 3-(Methylthio)propanoate. Reaction R10333. No gene is listed for this step.
Step 2: 3-(Methylthio)propanoate <=> 3-(Methylthio)propanoyl-CoA. ATP + 3-(Methylthio)propanoate + CoA <=> AMP + Diphosphate + 3-(Methylthio)propanoyl-CoA (R10820, EC 6.2.1.44). Catalysed by 3-(methylthio)propionyl---CoA ligase: U0023_02330.
Step 3: 3-(Methylthio)propanoyl-CoA <=> 3-(Methylthio)acryloyl-CoA. 3-(Methylthio)propanoyl-CoA + Acceptor <=> 3-(Methylthio)acryloyl-CoA + Reduced acceptor (R11130, EC 1.3.99.41). Catalysed by 3-(methylsulfanyl)propanoyl-CoA dehydrogenase: U0023_12485, U0023_14945.
Step 4: 3-(Methylthio)acryloyl-CoA <=> Methanethiol + Acetaldehyde. Reaction R10936. No gene is listed for this step.

## Further reactions
3-Oxopropanoate <=> 3-Hydroxypropanoate. 3-Hydroxypropanoate + NADP+ <=> 3-Oxopropanoate + NADPH + H+ (R09289, EC 1.1.1.-). Catalysed by 3-hydroxypropanoate dehydrogenase: U0023_08505.
3-Hydroxypropionyl-CoA <=> Propenoyl-CoA. 3-Hydroxypropionyl-CoA <=> Propenoyl-CoA + H2O (R03045, EC 4.2.1.17). Catalysed by enoyl-CoA hydratase: U0023_07605; 3-hydroxyacyl-CoA dehydrogenase / enoyl-CoA hydratase / 3-hydroxybutyryl-CoA epimerase: U0023_12495.
Propenoyl-CoA <=> Propanoyl-CoA. Propanoyl-CoA + NADP+ <=> Propenoyl-CoA + NADPH + H+ (R00919, EC 1.3.1.-). Catalysed by acrylyl-CoA reductase (NADPH): U0023_14925.
Catechol <=> 2-Hydroxymuconate semialdehyde. Catechol + Oxygen <=> 2-Hydroxymuconate semialdehyde (R00816, EC 1.13.11.2). Catalysed by catechol 2,3-dioxygenase: U0023_12535.
4-Methylcatechol <=> 2-Hydroxy-5-methyl-cis,cis-muconic semialdehyde. 4-Methylcatechol + Oxygen <=> 2-Hydroxy-5-methyl-cis,cis-muconic semialdehyde (R05295, EC 1.13.11.2). Catalysed by catechol 2,3-dioxygenase: U0023_12535.
2-Oxoglutarate + Acetyl-CoA <=> (R)-2-Hydroxybutane-1,2,4-tricarboxylate. Acetyl-CoA + H2O + 2-Oxoglutarate <=> (R)-2-Hydroxybutane-1,2,4-tricarboxylate + CoA (R00271, EC 2.3.3.14). Catalysed by homocitrate synthase NifV: U0023_27450.
Acetoacetyl-CoA <=> (R)-3-Hydroxybutanoyl-CoA. (R)-3-Hydroxybutanoyl-CoA + NADP+ <=> Acetoacetyl-CoA + NADPH + H+ (R01977, EC 1.1.1.36). Catalysed by acetoacetyl-CoA reductase: phbB (U0023_10455), phbB (U0023_28790).
(2S)-Ethylmalonyl-CoA <=> (2R)-Ethylmalonyl-CoA (R09979, EC 5.1.99.1). Catalysed by methylmalonyl-CoA/ethylmalonyl-CoA epimerase: mce.
2-Oxoglutarate <=> L-Glutamate. L-Glutamate + NADP+ + H2O <=> 2-Oxoglutarate + Ammonia + NADPH + H+ (R00248, EC 1.4.1.13, 1.4.1.4). Catalysed by glutamate dehydrogenase (NADP+): U0023_12165, U0023_30485; glutamate synthase (NADPH) large chain: gltB (U0023_05330); glutamate synthase (NADPH) small chain: U0023_05335.
5'-Methylthioadenosine <=> S-Methyl-5-thio-D-ribose 1-phosphate. 5'-Methylthioadenosine + Orthophosphate <=> Adenine + S-Methyl-5-thio-D-ribose 1-phosphate (R01402, EC 2.4.2.28). Catalysed by 5'-methylthioadenosine phosphorylase: U0023_03625; purine-nucleoside/S-methyl-5'-thioadenosine phosphorylase / adenosine deaminase: pgeF.
4-Methylthio-2-oxobutanoic acid <=> L-Methionine. 4-Methylthio-2-oxobutanoic acid + L-Glutamate <=> L-Methionine + 2-Oxoglutarate (R07396, EC 2.6.1.57). Catalysed by aromatic-amino-acid transaminase: U0023_05400.
Phosphoenolpyruvate <=> Pyruvate. ATP + Pyruvate <=> ADP + Phosphoenolpyruvate (R00200, EC 2.7.1.40). Catalysed by pyruvate kinase: pyk (U0023_05270).
(5S,6S)-6-Amino-5-hydroxycyclohexa-1,3-diene-1-carboxylate <=> (1R,6S)-6-Amino-5-oxocyclohex-2-ene-1-carboxylate (R09707, EC 5.3.3.17). Catalysed by trans-2,3-dihydro-3-hydroxyanthranilate isomerase: U0023_01595, U0023_33665.
5-Oxopentanoate <=> Glutarate. 5-Oxopentanoate + NAD+ + H2O <=> Glutarate + NADH + H+ (R02401, EC 1.2.1.20). Catalysed by succinate-semialdehyde dehydrogenase / glutarate-semialdehyde dehydrogenase: U0023_03830.
Glutarate <=> Glutaryl-CoA. Glutarate + Succinyl-CoA <=> Glutaryl-CoA + Succinate (R13035, EC 2.8.3.-). Catalysed by glutaryl-CoA transferase: U0023_06315.
Glutaryl-CoA <=> Crotonoyl-CoA. Glutaryl-CoA + Electron-transferring flavoprotein <=> Crotonoyl-CoA + Reduced electron-transferring flavoprotein + CO2 (R02488, EC 1.3.8.6). Catalysed by glutaryl-CoA dehydrogenase: U0023_06325.
L-Lysine <=> D-Lysine (R00460, EC 5.1.1.10). Catalysed by amino-acid racemase: U0023_12515.
D-Lysine <=> 6-Amino-2-oxohexanoate (R13034). Catalysed by D-lysine oxidase: U0023_17400.
L-2-Aminoadipate 6-semialdehyde <=> L-2-Aminoadipate (R13037). Catalysed by L-aminoadipate-semialdehyde dehydrogenase: U0023_06560.
2-Phosphoglycolate <=> Glycolate. 2-Phosphoglycolate + H2O <=> Glycolate + Orthophosphate (R01334, EC 3.1.3.18). Catalysed by phosphoglycolate phosphatase: U0023_00460, U0023_08560, gph (U0023_12155), U0023_16330.
Glycolate + Oxygen <=> Glyoxylate + Hydrogen peroxide (R00475, EC 1.1.3.15). Catalysed by glycolate dehydrogenase FAD-linked subunit: U0023_02995; glycolate dehydrogenase FAD-binding subunit: glcE (U0023_02990); glycolate dehydrogenase iron-sulfur subunit: glcF (U0023_02980).
Hydroxypyruvate <=> D-Glycerate. D-Glycerate + NADP+ <=> Hydroxypyruvate + NADPH + H+ (R01392, EC 1.1.1.79, 1.1.1.81). Catalysed by glyoxylate/hydroxypyruvate reductase: U0023_13500.
Uridine <=> alpha-D-Ribose 1-phosphate. Uridine + Orthophosphate <=> Uracil + alpha-D-Ribose 1-phosphate (R01876, EC 2.4.2.3). Catalysed by uridine phosphorylase: U0023_32670.
Demethylmenaquinol <=> Menaquinol. Demethylmenaquinol + S-Adenosyl-L-methionine <=> Menaquinol + S-Adenosyl-L-homocysteine (R09736, EC 2.1.1.163). Catalysed by demethylmenaquinone methyltransferase / 2-methoxy-6-polyprenyl-1,4-benzoquinol methylase: ubiE.
Xylitol <=> D-Xylulose. Xylitol + NAD+ <=> D-Xylulose + NADH + H+ (R01896, EC 1.1.1.9). Catalysed by D-xylulose reductase: U0023_23310.
D-Xylulose <=> D-Xylulose 5-phosphate. ATP + D-Xylulose <=> ADP + D-Xylulose 5-phosphate (R01639, EC 2.7.1.17). Catalysed by xylulokinase: xylB (U0023_18870).
trans-3-Hydroxycinnamate <=> trans-2,3-Dihydroxycinnamate. trans-3-Hydroxycinnamate + Oxygen + NADH + H+ <=> trans-2,3-Dihydroxycinnamate + H2O + NAD+ (R06787, EC 1.14.13.127). Catalysed by 3-(3-hydroxy-phenyl)propionate hydroxylase: U0023_11565.
Coproporphyrin III <=> Fe-coproporphyrin III. Fe-coproporphyrin III + 2 H+ <=> Coproporphyrin III + Fe2+ (R11329, EC 4.99.1.9). Catalysed by protoporphyrin/coproporphyrin ferrochelatase: hemH.
L-Tryptophan <=> L-Formylkynurenine. L-Tryptophan + Oxygen <=> L-Formylkynurenine (R00678, EC 1.13.11.11). Catalysed by tryptophan 2,3-dioxygenase: kynA (U0023_02685).
D-Mannose 1-phosphate <=> GDP-mannose. GTP + D-Mannose 1-phosphate <=> Diphosphate + GDP-mannose (R00885, EC 2.7.7.13). Catalysed by mannose-1-phosphate guanylyltransferase: U0023_19705.
L-Galactose <=> L-Galactono-1,4-lactone. L-Galactose + NAD+ <=> L-Galactono-1,4-lactone + NADH + H+ (R07675, EC 1.1.1.122). Catalysed by D-threo-aldose 1-dehydrogenase: U0023_03870, U0023_25880, U0023_33100.
